One subsystem of YT_bin_22_pep (JianfengLiu1/Biohydrogen_GEMs_iMeta), a genome-scale metabolic model of an organism or community that the file does not name: 4 reactions and 5 genes.
The model file names no subsystems; reactions are grouped by the subsystem or pathway that their identifiers have in BiGG, VMH, KEGG or MetaCyc, so a group may be only a fragment of its pathway.

1. 1,3-propanediol dehydrogenase, EC 1.1.1.202
   3-Hydroxypropanal + H+ + NADH <-> 1,3-Propanediol + NAD+  (cytosol)
   Genes: YT_bin_22_GM003290

2. Glycerol-3-phosphate dehydrogenase (FAD), EC 1.1.5.3, 1.1.99.5
   FAD + Glycerol 3-phosphate <-> Dihydroxyacetone phosphate + FADH2  (cytosol)
   Genes: YT_bin_22_GM004089

3. Inositol 2-dehydrogenase, EC 1.1.1.18
   Myo-Inositol + NAD+ -> 2-Inosose + H+ + NADH  (cytosol)
   Genes: YT_bin_22_GM000986

4. Pyruvate,phosphate dikinase., EC 2.7.9.1
   ATP + Phosphate + Pyruvate -> AMP + H+ + Phosphoenolpyruvate + Diphosphate  (cytosol)
   Genes: YT_bin_22_GM000452 or YT_bin_22_GM003729

Subsystem: Central Metabolism